Generic genome-scale metabolic model of Homo sapiens (QuantitativeBiology/ai-hackathon-humangem): Protein assembly
Organism: Homo sapiens
24 reactions and 13 genes.

1. albumin (glycyl-tRNA(gly)) (MAR05151)
   1827 ATP + 13 glycyl-tRNA(gly) + 1828 H2O + 63 L-alanyl-tRNA(ala) + 27 L-arginyl-tRNA(arg) + 17 L-asparaginyl-tRNA(asn) + 36 L-aspartyl-tRNA(asp) + 35 L-cysteinyl-tRNA(cys) + 20 L-glutaminyl-tRNA(gln) + 62 L-glutamyl-tRNA(glu) + 16 L-histidyl-tRNA(his) + 9 L-isoleucyl-tRNA(ile) + 64 L-leucyl-tRNA(leu) + 60 L-lysyl-tRNA(lys) + 7 L-methionyl-tRNA(met) + 35 L-phenylalanyl-tRNA(phe) + 24 L-prolyl-tRNA(pro) + 28 L-seryl-tRNA(ser) + 29 L-threonyl-tRNA(thr) + 2 L-tryptophanyl-tRNA(trp) + 19 L-tyrosyl-tRNA(tyr) + 43 L-valyl-tRNA(val) → 1827 ADP + albumin + 2425 H+ + 1827 Pi + 63 tRNA(ala) + 27 tRNA(arg) + 17 tRNA(asn) + 36 tRNA(asp) + 35 tRNA(cys) + 20 tRNA(gln) + 62 tRNA(glu) + 13 tRNA(gly) + 16 tRNA(his) + 9 tRNA(ile) + 64 tRNA(leu) + 60 tRNA(lys) + 7 tRNA(met) + 35 tRNA(phe) + 24 tRNA(pro) + 28 tRNA(ser) + 29 tRNA(thr) + 2 tRNA(trp) + 19 tRNA(tyr) + 43 tRNA(val)  (cytosol)
   Genes: ALB

2. serpin (glycyl-tRNA(gly)) (MAR05152)
   1269 ATP + 16 glycyl-tRNA(gly) + 1270 H2O + 34 L-alanyl-tRNA(ala) + 16 L-arginyl-tRNA(arg) + 19 L-asparaginyl-tRNA(asn) + 25 L-aspartyl-tRNA(asp) + 3 L-cysteinyl-tRNA(cys) + 17 L-glutaminyl-tRNA(gln) + 29 L-glutamyl-tRNA(glu) + 9 L-histidyl-tRNA(his) + 20 L-isoleucyl-tRNA(ile) + 59 L-leucyl-tRNA(leu) + 26 L-lysyl-tRNA(lys) + 14 L-methionyl-tRNA(met) + 25 L-phenylalanyl-tRNA(phe) + 16 L-prolyl-tRNA(pro) + 30 L-seryl-tRNA(ser) + 29 L-threonyl-tRNA(thr) + 3 L-tryptophanyl-tRNA(trp) + 9 L-tyrosyl-tRNA(tyr) + 24 L-valyl-tRNA(val) → 1269 ADP + antichymotrypsin + 1680 H+ + 1269 Pi + 34 tRNA(ala) + 16 tRNA(arg) + 19 tRNA(asn) + 25 tRNA(asp) + 3 tRNA(cys) + 17 tRNA(gln) + 29 tRNA(glu) + 16 tRNA(gly) + 9 tRNA(his) + 20 tRNA(ile) + 59 tRNA(leu) + 26 tRNA(lys) + 14 tRNA(met) + 25 tRNA(phe) + 16 tRNA(pro) + 30 tRNA(ser) + 29 tRNA(thr) + 3 tRNA(trp) + 9 tRNA(tyr) + 24 tRNA(val)  (cytosol)
   Genes: SERPINA3

3. serpin (glycyl-tRNA(gly)) (MAR05153)
   1254 ATP + 24 glycyl-tRNA(gly) + 1255 H2O + 26 L-alanyl-tRNA(ala) + 7 L-arginyl-tRNA(arg) + 19 L-asparaginyl-tRNA(asn) + 24 L-aspartyl-tRNA(asp) + 3 L-cysteinyl-tRNA(cys) + 18 L-glutaminyl-tRNA(gln) + 32 L-glutamyl-tRNA(glu) + 13 L-histidyl-tRNA(his) + 20 L-isoleucyl-tRNA(ile) + 51 L-leucyl-tRNA(leu) + 34 L-lysyl-tRNA(lys) + 10 L-methionyl-tRNA(met) + 27 L-phenylalanyl-tRNA(phe) + 19 L-prolyl-tRNA(pro) + 25 L-seryl-tRNA(ser) + 30 L-threonyl-tRNA(thr) + 3 L-tryptophanyl-tRNA(trp) + 6 L-tyrosyl-tRNA(tyr) + 27 L-valyl-tRNA(val) → 1254 ADP + antitrypsin + 1657 H+ + 1254 Pi + 26 tRNA(ala) + 7 tRNA(arg) + 19 tRNA(asn) + 24 tRNA(asp) + 3 tRNA(cys) + 18 tRNA(gln) + 32 tRNA(glu) + 24 tRNA(gly) + 13 tRNA(his) + 20 tRNA(ile) + 51 tRNA(leu) + 34 tRNA(lys) + 10 tRNA(met) + 27 tRNA(phe) + 19 tRNA(pro) + 25 tRNA(ser) + 30 tRNA(thr) + 3 tRNA(trp) + 6 tRNA(tyr) + 27 tRNA(val)  (cytosol)
   Genes: SERPINA1

4. apolipoprotein B (glycyl-tRNA(gly)) (MAR05154)
   13683 ATP + 207 glycyl-tRNA(gly) + 13684 H2O + 275 L-alanyl-tRNA(ala) + 150 L-arginyl-tRNA(arg) + 247 L-asparaginyl-tRNA(asn) + 233 L-aspartyl-tRNA(asp) + 25 L-cysteinyl-tRNA(cys) + 230 L-glutaminyl-tRNA(gln) + 298 L-glutamyl-tRNA(glu) + 115 L-histidyl-tRNA(his) + 285 L-isoleucyl-tRNA(ile) + 533 L-leucyl-tRNA(leu) + 357 L-lysyl-tRNA(lys) + 79 L-methionyl-tRNA(met) + 224 L-phenylalanyl-tRNA(phe) + 171 L-prolyl-tRNA(pro) + 392 L-seryl-tRNA(ser) + 300 L-threonyl-tRNA(thr) + 37 L-tryptophanyl-tRNA(trp) + 151 L-tyrosyl-tRNA(tyr) + 252 L-valyl-tRNA(val) → 13683 ADP + apoB100 + 18220 H+ + 13683 Pi + 275 tRNA(ala) + 150 tRNA(arg) + 247 tRNA(asn) + 233 tRNA(asp) + 25 tRNA(cys) + 230 tRNA(gln) + 298 tRNA(glu) + 207 tRNA(gly) + 115 tRNA(his) + 285 tRNA(ile) + 533 tRNA(leu) + 357 tRNA(lys) + 79 tRNA(met) + 224 tRNA(phe) + 171 tRNA(pro) + 392 tRNA(ser) + 300 tRNA(thr) + 37 tRNA(trp) + 151 tRNA(tyr) + 252 tRNA(val)  (cytosol)
   Genes: APOB

5. glycyl-tRNA(gly) phosphorylation (MAR05155)
   372 ATP + 6 glycyl-tRNA(gly) + 373 H2O + 11 L-alanyl-tRNA(ala) + 9 L-arginyl-tRNA(arg) + L-asparaginyl-tRNA(asn) + 8 L-aspartyl-tRNA(asp) + 2 L-cysteinyl-tRNA(cys) + 7 L-glutaminyl-tRNA(gln) + 5 L-glutamyl-tRNA(glu) + L-histidyl-tRNA(his) + 4 L-isoleucyl-tRNA(ile) + 20 L-leucyl-tRNA(leu) + 4 L-lysyl-tRNA(lys) + 5 L-methionyl-tRNA(met) + 3 L-phenylalanyl-tRNA(phe) + 9 L-prolyl-tRNA(pro) + 8 L-seryl-tRNA(ser) + 6 L-threonyl-tRNA(thr) + 4 L-tyrosyl-tRNA(tyr) + 11 L-valyl-tRNA(val) → 372 ADP + apo-[ACP] + 496 H+ + 372 Pi + 11 tRNA(ala) + 9 tRNA(arg) + tRNA(asn) + 8 tRNA(asp) + 2 tRNA(cys) + 7 tRNA(gln) + 5 tRNA(glu) + 6 tRNA(gly) + tRNA(his) + 4 tRNA(ile) + 20 tRNA(leu) + 4 tRNA(lys) + 5 tRNA(met) + 3 tRNA(phe) + 9 tRNA(pro) + 8 tRNA(ser) + 6 tRNA(thr) + 4 tRNA(tyr) + 11 tRNA(val)  (cytosol)

6. glycyl-tRNA(gly) phosphorylation (MAR05156)
   261 ATP + 3 glycyl-tRNA(gly) + 262 H2O + 3 L-alanyl-tRNA(ala) + L-arginyl-tRNA(arg) + L-asparaginyl-tRNA(asn) + 13 L-aspartyl-tRNA(asp) + L-cysteinyl-tRNA(cys) + 3 L-glutaminyl-tRNA(gln) + 9 L-glutamyl-tRNA(glu) + L-histidyl-tRNA(his) + 8 L-isoleucyl-tRNA(ile) + 10 L-leucyl-tRNA(leu) + 7 L-lysyl-tRNA(lys) + 5 L-methionyl-tRNA(met) + 3 L-phenylalanyl-tRNA(phe) + 5 L-prolyl-tRNA(pro) + 3 L-seryl-tRNA(ser) + L-threonyl-tRNA(thr) + 4 L-tyrosyl-tRNA(tyr) + 6 L-valyl-tRNA(val) → 261 ADP + 334 H+ + mitoApo-[ACP] + 261 Pi + 3 tRNA(ala) + tRNA(arg) + tRNA(asn) + 13 tRNA(asp) + tRNA(cys) + 3 tRNA(gln) + 9 tRNA(glu) + 3 tRNA(gly) + tRNA(his) + 8 tRNA(ile) + 10 tRNA(leu) + 7 tRNA(lys) + 5 tRNA(met) + 3 tRNA(phe) + 5 tRNA(pro) + 3 tRNA(ser) + tRNA(thr) + 4 tRNA(tyr) + 6 tRNA(val)  (cytosol)

7. apolipoprotein C1 (glycyl-tRNA(gly)) (MAR05157)
   249 ATP + 3 glycyl-tRNA(gly) + 250 H2O + 5 L-alanyl-tRNA(ala) + 4 L-arginyl-tRNA(arg) + L-asparaginyl-tRNA(asn) + 4 L-aspartyl-tRNA(asp) + 3 L-glutaminyl-tRNA(gln) + 8 L-glutamyl-tRNA(glu) + 4 L-isoleucyl-tRNA(ile) + 12 L-leucyl-tRNA(leu) + 9 L-lysyl-tRNA(lys) + 2 L-methionyl-tRNA(met) + 4 L-phenylalanyl-tRNA(phe) + 4 L-prolyl-tRNA(pro) + 9 L-seryl-tRNA(ser) + 3 L-threonyl-tRNA(thr) + L-tryptophanyl-tRNA(trp) + 7 L-valyl-tRNA(val) → 249 ADP + apoC1 + 333 H+ + 249 Pi + 5 tRNA(ala) + 4 tRNA(arg) + tRNA(asn) + 4 tRNA(asp) + 3 tRNA(gln) + 8 tRNA(glu) + 3 tRNA(gly) + 4 tRNA(ile) + 12 tRNA(leu) + 9 tRNA(lys) + 2 tRNA(met) + 4 tRNA(phe) + 4 tRNA(pro) + 9 tRNA(ser) + 3 tRNA(thr) + tRNA(trp) + 7 tRNA(val)  (cytosol)
   Genes: APOC1

8. apolipoprotein C2 (glycyl-tRNA(gly)) (MAR05158)
   303 ATP + 5 glycyl-tRNA(gly) + 304 H2O + 7 L-alanyl-tRNA(ala) + 2 L-arginyl-tRNA(arg) + L-asparaginyl-tRNA(asn) + 4 L-aspartyl-tRNA(asp) + 8 L-glutaminyl-tRNA(gln) + 8 L-glutamyl-tRNA(glu) + L-isoleucyl-tRNA(ile) + 15 L-leucyl-tRNA(leu) + 6 L-lysyl-tRNA(lys) + 3 L-methionyl-tRNA(met) + 4 L-phenylalanyl-tRNA(phe) + 5 L-prolyl-tRNA(pro) + 9 L-seryl-tRNA(ser) + 10 L-threonyl-tRNA(thr) + L-tryptophanyl-tRNA(trp) + 5 L-tyrosyl-tRNA(tyr) + 7 L-valyl-tRNA(val) → 303 ADP + apoC2 + 400 H+ + 303 Pi + 7 tRNA(ala) + 2 tRNA(arg) + tRNA(asn) + 4 tRNA(asp) + 8 tRNA(gln) + 8 tRNA(glu) + 5 tRNA(gly) + tRNA(ile) + 15 tRNA(leu) + 6 tRNA(lys) + 3 tRNA(met) + 4 tRNA(phe) + 5 tRNA(pro) + 9 tRNA(ser) + 10 tRNA(thr) + tRNA(trp) + 5 tRNA(tyr) + 7 tRNA(val)  (cytosol)
   Genes: APOC2

9. apolipoprotein C3 (glycyl-tRNA(gly)) (MAR05159)
   297 ATP + 3 glycyl-tRNA(gly) + 298 H2O + 15 L-alanyl-tRNA(ala) + 4 L-arginyl-tRNA(arg) + 7 L-aspartyl-tRNA(asp) + 6 L-glutaminyl-tRNA(gln) + 5 L-glutamyl-tRNA(glu) + L-histidyl-tRNA(his) + 11 L-leucyl-tRNA(leu) + 6 L-lysyl-tRNA(lys) + 3 L-methionyl-tRNA(met) + 4 L-phenylalanyl-tRNA(phe) + 3 L-prolyl-tRNA(pro) + 12 L-seryl-tRNA(ser) + 5 L-threonyl-tRNA(thr) + 3 L-tryptophanyl-tRNA(trp) + 2 L-tyrosyl-tRNA(tyr) + 9 L-valyl-tRNA(val) → 297 ADP + apoC3 + 394 H+ + 297 Pi + 15 tRNA(ala) + 4 tRNA(arg) + 7 tRNA(asp) + 6 tRNA(gln) + 5 tRNA(glu) + 3 tRNA(gly) + tRNA(his) + 11 tRNA(leu) + 6 tRNA(lys) + 3 tRNA(met) + 4 tRNA(phe) + 3 tRNA(pro) + 12 tRNA(ser) + 5 tRNA(thr) + 3 tRNA(trp) + 2 tRNA(tyr) + 9 tRNA(val)  (cytosol)
   Genes: APOC3

10. fibrinogen alpha chain (glycyl-tRNA(gly)) (MAR05160)
   8022 ATP + 262 glycyl-tRNA(gly) + 8023 H2O + 134 L-alanyl-tRNA(ala) + 134 L-arginyl-tRNA(arg) + 138 L-asparaginyl-tRNA(asn) + 176 L-aspartyl-tRNA(asp) + 48 L-cysteinyl-tRNA(cys) + 110 L-glutaminyl-tRNA(gln) + 186 L-glutamyl-tRNA(glu) + 62 L-histidyl-tRNA(his) + 104 L-isoleucyl-tRNA(ile) + 166 L-leucyl-tRNA(leu) + 154 L-lysyl-tRNA(lys) + 48 L-methionyl-tRNA(met) + 98 L-phenylalanyl-tRNA(phe) + 114 L-prolyl-tRNA(pro) + 278 L-seryl-tRNA(ser) + 182 L-threonyl-tRNA(thr) + 60 L-tryptophanyl-tRNA(trp) + 98 L-tyrosyl-tRNA(tyr) + 122 L-valyl-tRNA(val) → 8022 ADP + fibrinogen + 10622 H+ + 8022 Pi + 134 tRNA(ala) + 134 tRNA(arg) + 138 tRNA(asn) + 176 tRNA(asp) + 48 tRNA(cys) + 110 tRNA(gln) + 186 tRNA(glu) + 262 tRNA(gly) + 62 tRNA(his) + 104 tRNA(ile) + 166 tRNA(leu) + 154 tRNA(lys) + 48 tRNA(met) + 98 tRNA(phe) + 114 tRNA(pro) + 278 tRNA(ser) + 182 tRNA(thr) + 60 tRNA(trp) + 98 tRNA(tyr) + 122 tRNA(val)  (cytosol)
   Genes: FGA

11. glycyl-tRNA(gly) phosphorylation (MAR05161)
   1218 ATP + 31 glycyl-tRNA(gly) + 1219 H2O + 30 L-alanyl-tRNA(ala) + 9 L-arginyl-tRNA(arg) + 21 L-asparaginyl-tRNA(asn) + 25 L-aspartyl-tRNA(asp) + 12 L-cysteinyl-tRNA(cys) + 17 L-glutaminyl-tRNA(gln) + 25 L-glutamyl-tRNA(glu) + 13 L-histidyl-tRNA(his) + 18 L-isoleucyl-tRNA(ile) + 31 L-leucyl-tRNA(leu) + 35 L-lysyl-tRNA(lys) + 5 L-methionyl-tRNA(met) + 8 L-phenylalanyl-tRNA(phe) + 21 L-prolyl-tRNA(pro) + 18 L-seryl-tRNA(ser) + 22 L-threonyl-tRNA(thr) + 8 L-tryptophanyl-tRNA(trp) + 21 L-tyrosyl-tRNA(tyr) + 36 L-valyl-tRNA(val) → 1218 ADP + 1618 H+ + haptoglobin + 1218 Pi + 30 tRNA(ala) + 9 tRNA(arg) + 21 tRNA(asn) + 25 tRNA(asp) + 12 tRNA(cys) + 17 tRNA(gln) + 25 tRNA(glu) + 31 tRNA(gly) + 13 tRNA(his) + 18 tRNA(ile) + 31 tRNA(leu) + 35 tRNA(lys) + 5 tRNA(met) + 8 tRNA(phe) + 21 tRNA(pro) + 18 tRNA(ser) + 22 tRNA(thr) + 8 tRNA(trp) + 21 tRNA(tyr) + 36 tRNA(val)  (cytosol)

12. plasminogen (glycyl-tRNA(gly)) (MAR05162), EC 3.4.21.7
   2430 ATP + 62 glycyl-tRNA(gly) + 2431 H2O + 37 L-alanyl-tRNA(ala) + 42 L-arginyl-tRNA(arg) + 40 L-asparaginyl-tRNA(asn) + 36 L-aspartyl-tRNA(asp) + 48 L-cysteinyl-tRNA(cys) + 31 L-glutaminyl-tRNA(gln) + 56 L-glutamyl-tRNA(glu) + 24 L-histidyl-tRNA(his) + 22 L-isoleucyl-tRNA(ile) + 48 L-leucyl-tRNA(leu) + 49 L-lysyl-tRNA(lys) + 11 L-methionyl-tRNA(met) + 21 L-phenylalanyl-tRNA(phe) + 69 L-prolyl-tRNA(pro) + 56 L-seryl-tRNA(ser) + 61 L-threonyl-tRNA(thr) + 19 L-tryptophanyl-tRNA(trp) + 30 L-tyrosyl-tRNA(tyr) + 48 L-valyl-tRNA(val) → 2430 ADP + 3239 H+ + 2430 Pi + plasminogen + 37 tRNA(ala) + 42 tRNA(arg) + 40 tRNA(asn) + 36 tRNA(asp) + 48 tRNA(cys) + 31 tRNA(gln) + 56 tRNA(glu) + 62 tRNA(gly) + 24 tRNA(his) + 22 tRNA(ile) + 48 tRNA(leu) + 49 tRNA(lys) + 11 tRNA(met) + 21 tRNA(phe) + 69 tRNA(pro) + 56 tRNA(ser) + 61 tRNA(thr) + 19 tRNA(trp) + 30 tRNA(tyr) + 48 tRNA(val)  (cytosol)
   Genes: PLG

13. coagulation factor II, thrombin (glycyl-tRNA(gly)) (MAR05163), EC 3.4.21.5
   1866 ATP + 49 glycyl-tRNA(gly) + 1867 H2O + 42 L-alanyl-tRNA(ala) + 44 L-arginyl-tRNA(arg) + 25 L-asparaginyl-tRNA(asn) + 35 L-aspartyl-tRNA(asp) + 26 L-cysteinyl-tRNA(cys) + 26 L-glutaminyl-tRNA(gln) + 51 L-glutamyl-tRNA(glu) + 13 L-histidyl-tRNA(his) + 22 L-isoleucyl-tRNA(ile) + 51 L-leucyl-tRNA(leu) + 29 L-lysyl-tRNA(lys) + 9 L-methionyl-tRNA(met) + 21 L-phenylalanyl-tRNA(phe) + 33 L-prolyl-tRNA(pro) + 38 L-seryl-tRNA(ser) + 36 L-threonyl-tRNA(thr) + 14 L-tryptophanyl-tRNA(trp) + 21 L-tyrosyl-tRNA(tyr) + 37 L-valyl-tRNA(val) → 1866 ADP + 2475 H+ + 1866 Pi + prothrombin + 42 tRNA(ala) + 44 tRNA(arg) + 25 tRNA(asn) + 35 tRNA(asp) + 26 tRNA(cys) + 26 tRNA(gln) + 51 tRNA(glu) + 49 tRNA(gly) + 13 tRNA(his) + 22 tRNA(ile) + 51 tRNA(leu) + 29 tRNA(lys) + 9 tRNA(met) + 21 tRNA(phe) + 33 tRNA(pro) + 38 tRNA(ser) + 36 tRNA(thr) + 14 tRNA(trp) + 21 tRNA(tyr) + 37 tRNA(val)  (cytosol)
   Genes: F2

14. transferrin receptor (glycyl-tRNA(gly)) (MAR05164)
   2094 ATP + 52 glycyl-tRNA(gly) + 2095 H2O + 61 L-alanyl-tRNA(ala) + 27 L-arginyl-tRNA(arg) + 34 L-asparaginyl-tRNA(asn) + 45 L-aspartyl-tRNA(asp) + 40 L-cysteinyl-tRNA(cys) + 17 L-glutaminyl-tRNA(gln) + 42 L-glutamyl-tRNA(glu) + 19 L-histidyl-tRNA(his) + 15 L-isoleucyl-tRNA(ile) + 65 L-leucyl-tRNA(leu) + 58 L-lysyl-tRNA(lys) + 10 L-methionyl-tRNA(met) + 28 L-phenylalanyl-tRNA(phe) + 32 L-prolyl-tRNA(pro) + 41 L-seryl-tRNA(ser) + 30 L-threonyl-tRNA(thr) + 8 L-tryptophanyl-tRNA(trp) + 26 L-tyrosyl-tRNA(tyr) + 48 L-valyl-tRNA(val) → MAM00186c + 2094 ADP + 2790 H+ + 2094 Pi + 61 tRNA(ala) + 27 tRNA(arg) + 34 tRNA(asn) + 45 tRNA(asp) + 40 tRNA(cys) + 17 tRNA(gln) + 42 tRNA(glu) + 52 tRNA(gly) + 19 tRNA(his) + 15 tRNA(ile) + 65 tRNA(leu) + 58 tRNA(lys) + 10 tRNA(met) + 28 tRNA(phe) + 32 tRNA(pro) + 41 tRNA(ser) + 30 tRNA(thr) + 8 tRNA(trp) + 26 tRNA(tyr) + 48 tRNA(val)  (cytosol)
   Genes: TFRC

15. apolipoprotein E (glycyl-tRNA(gly)) (MAR05165)
   951 ATP + 18 glycyl-tRNA(gly) + 952 H2O + 39 L-alanyl-tRNA(ala) + 34 L-arginyl-tRNA(arg) + L-asparaginyl-tRNA(asn) + 11 L-aspartyl-tRNA(asp) + 2 L-cysteinyl-tRNA(cys) + 32 L-glutaminyl-tRNA(gln) + 40 L-glutamyl-tRNA(glu) + 2 L-histidyl-tRNA(his) + 2 L-isoleucyl-tRNA(ile) + 41 L-leucyl-tRNA(leu) + 13 L-lysyl-tRNA(lys) + 8 L-methionyl-tRNA(met) + 4 L-phenylalanyl-tRNA(phe) + 8 L-prolyl-tRNA(pro) + 14 L-seryl-tRNA(ser) + 12 L-threonyl-tRNA(thr) + 8 L-tryptophanyl-tRNA(trp) + 4 L-tyrosyl-tRNA(tyr) + 24 L-valyl-tRNA(val) → 951 ADP + apoE + 1264 H+ + 951 Pi + 39 tRNA(ala) + 34 tRNA(arg) + tRNA(asn) + 11 tRNA(asp) + 2 tRNA(cys) + 32 tRNA(gln) + 40 tRNA(glu) + 18 tRNA(gly) + 2 tRNA(his) + 2 tRNA(ile) + 41 tRNA(leu) + 13 tRNA(lys) + 8 tRNA(met) + 4 tRNA(phe) + 8 tRNA(pro) + 14 tRNA(ser) + 12 tRNA(thr) + 8 tRNA(trp) + 4 tRNA(tyr) + 24 tRNA(val)  (cytosol)
   Genes: APOE

16. bone morphogenetic protein (glycyl-tRNA(gly)) (MAR05166), EC 3.4.24.19
   801 ATP + 11 glycyl-tRNA(gly) + 802 H2O + 23 L-alanyl-tRNA(ala) + 17 L-arginyl-tRNA(arg) + 5 L-asparaginyl-tRNA(asn) + 16 L-aspartyl-tRNA(asp) + 19 L-glutaminyl-tRNA(gln) + 30 L-glutamyl-tRNA(glu) + 6 L-histidyl-tRNA(his) + 41 L-leucyl-tRNA(leu) + 22 L-lysyl-tRNA(lys) + 4 L-methionyl-tRNA(met) + 8 L-phenylalanyl-tRNA(phe) + 10 L-prolyl-tRNA(pro) + 16 L-seryl-tRNA(ser) + 12 L-threonyl-tRNA(thr) + 5 L-tryptophanyl-tRNA(trp) + 7 L-tyrosyl-tRNA(tyr) + 15 L-valyl-tRNA(val) → 801 ADP + apoA1 + 1061 H+ + 801 Pi + 23 tRNA(ala) + 17 tRNA(arg) + 5 tRNA(asn) + 16 tRNA(asp) + 19 tRNA(gln) + 30 tRNA(glu) + 11 tRNA(gly) + 6 tRNA(his) + 41 tRNA(leu) + 22 tRNA(lys) + 4 tRNA(met) + 8 tRNA(phe) + 10 tRNA(pro) + 16 tRNA(ser) + 12 tRNA(thr) + 5 tRNA(trp) + 7 tRNA(tyr) + 15 tRNA(val)  (cytosol)
   Genes: BMP1

17. glycyl-tRNA(gly) phosphorylation (MAR05167)
   315 ATP + 5 glycyl-tRNA(gly) + 316 H2O + 8 L-alanyl-tRNA(ala) + 3 L-asparaginyl-tRNA(asn) + 7 L-aspartyl-tRNA(asp) + 5 L-cysteinyl-tRNA(cys) + 5 L-glutaminyl-tRNA(gln) + 10 L-glutamyl-tRNA(glu) + L-histidyl-tRNA(his) + 4 L-isoleucyl-tRNA(ile) + 6 L-leucyl-tRNA(leu) + 12 L-lysyl-tRNA(lys) + 3 L-methionyl-tRNA(met) + 9 L-phenylalanyl-tRNA(phe) + 3 L-prolyl-tRNA(pro) + 7 L-seryl-tRNA(ser) + 4 L-threonyl-tRNA(thr) + L-tryptophanyl-tRNA(trp) + L-tyrosyl-tRNA(tyr) + 11 L-valyl-tRNA(val) → 315 ADP + 415 H+ + 315 Pi + thioredoxin + 8 tRNA(ala) + 3 tRNA(asn) + 7 tRNA(asp) + 5 tRNA(cys) + 5 tRNA(gln) + 10 tRNA(glu) + 5 tRNA(gly) + tRNA(his) + 4 tRNA(ile) + 6 tRNA(leu) + 12 tRNA(lys) + 3 tRNA(met) + 9 tRNA(phe) + 3 tRNA(pro) + 7 tRNA(ser) + 4 tRNA(thr) + tRNA(trp) + tRNA(tyr) + 11 tRNA(val)  (cytosol)
   Evidence: PMID 14702039, 15164053, 16097034, 1874447, 1998498, 2176490, 2785919, 3170595

18. glycyl-tRNA(gly) phosphorylation (MAR05168)
   498 ATP + 10 glycyl-tRNA(gly) + 499 H2O + 11 L-alanyl-tRNA(ala) + 9 L-arginyl-tRNA(arg) + 4 L-asparaginyl-tRNA(asn) + 12 L-aspartyl-tRNA(asp) + 3 L-cysteinyl-tRNA(cys) + 10 L-glutaminyl-tRNA(gln) + 6 L-glutamyl-tRNA(glu) + 3 L-histidyl-tRNA(his) + 9 L-isoleucyl-tRNA(ile) + 15 L-leucyl-tRNA(leu) + 11 L-lysyl-tRNA(lys) + 4 L-methionyl-tRNA(met) + 6 L-phenylalanyl-tRNA(phe) + 12 L-prolyl-tRNA(pro) + 8 L-seryl-tRNA(ser) + 12 L-threonyl-tRNA(thr) + 2 L-tryptophanyl-tRNA(trp) + 2 L-tyrosyl-tRNA(tyr) + 17 L-valyl-tRNA(val) → 498 ADP + 666 H+ + mitothioredoxin + 498 Pi + 11 tRNA(ala) + 9 tRNA(arg) + 4 tRNA(asn) + 12 tRNA(asp) + 3 tRNA(cys) + 10 tRNA(gln) + 6 tRNA(glu) + 10 tRNA(gly) + 3 tRNA(his) + 9 tRNA(ile) + 15 tRNA(leu) + 11 tRNA(lys) + 4 tRNA(met) + 6 tRNA(phe) + 12 tRNA(pro) + 8 tRNA(ser) + 12 tRNA(thr) + 2 tRNA(trp) + 2 tRNA(tyr) + 17 tRNA(val)  (cytosol)
   Evidence: PMID 10591208, 12032145, 12080052, 15461802, 15489334, 16195549

19. glycyl-tRNA(gly) phosphorylation (MAR05169)
   855 ATP + 21 glycyl-tRNA(gly) + 856 H2O + 21 L-alanyl-tRNA(ala) + 20 L-arginyl-tRNA(arg) + 11 L-asparaginyl-tRNA(asn) + 10 L-aspartyl-tRNA(asp) + 5 L-cysteinyl-tRNA(cys) + 17 L-glutaminyl-tRNA(gln) + 22 L-glutamyl-tRNA(glu) + 6 L-histidyl-tRNA(his) + 10 L-isoleucyl-tRNA(ile) + 31 L-leucyl-tRNA(leu) + 19 L-lysyl-tRNA(lys) + 12 L-methionyl-tRNA(met) + 6 L-phenylalanyl-tRNA(phe) + 12 L-prolyl-tRNA(pro) + 20 L-seryl-tRNA(ser) + 12 L-threonyl-tRNA(thr) + 5 L-tryptophanyl-tRNA(trp) + 4 L-tyrosyl-tRNA(tyr) + 21 L-valyl-tRNA(val) → 855 ADP + 1147 H+ + 855 Pi + STAR + 21 tRNA(ala) + 20 tRNA(arg) + 11 tRNA(asn) + 10 tRNA(asp) + 5 tRNA(cys) + 17 tRNA(gln) + 22 tRNA(glu) + 21 tRNA(gly) + 6 tRNA(his) + 10 tRNA(ile) + 31 tRNA(leu) + 19 tRNA(lys) + 12 tRNA(met) + 6 tRNA(phe) + 12 tRNA(pro) + 20 tRNA(ser) + 12 tRNA(thr) + 5 tRNA(trp) + 4 tRNA(tyr) + 21 tRNA(val)  (cytosol)

20. glycyl-tRNA(gly) phosphorylation (MAR05170)
   579 ATP + 13 glycyl-tRNA(gly) + 580 H2O + 10 L-alanyl-tRNA(ala) + 4 L-arginyl-tRNA(arg) + 3 L-asparaginyl-tRNA(asn) + 9 L-aspartyl-tRNA(asp) + 8 L-cysteinyl-tRNA(cys) + 4 L-glutaminyl-tRNA(gln) + 11 L-glutamyl-tRNA(glu) + 3 L-histidyl-tRNA(his) + 12 L-isoleucyl-tRNA(ile) + 28 L-leucyl-tRNA(leu) + 11 L-lysyl-tRNA(lys) + 4 L-methionyl-tRNA(met) + 5 L-phenylalanyl-tRNA(phe) + 19 L-prolyl-tRNA(pro) + 20 L-seryl-tRNA(ser) + 10 L-threonyl-tRNA(thr) + 3 L-tryptophanyl-tRNA(trp) + 4 L-tyrosyl-tRNA(tyr) + 12 L-valyl-tRNA(val) → 579 ADP + GM2A + 767 H+ + 579 Pi + 10 tRNA(ala) + 4 tRNA(arg) + 3 tRNA(asn) + 9 tRNA(asp) + 8 tRNA(cys) + 4 tRNA(gln) + 11 tRNA(glu) + 13 tRNA(gly) + 3 tRNA(his) + 12 tRNA(ile) + 28 tRNA(leu) + 11 tRNA(lys) + 4 tRNA(met) + 5 tRNA(phe) + 19 tRNA(pro) + 20 tRNA(ser) + 10 tRNA(thr) + 3 tRNA(trp) + 4 tRNA(tyr) + 12 tRNA(val)  (cytosol)

21. glycyl-tRNA(gly) phosphorylation (MAR05171)
   975 ATP + 28 glycyl-tRNA(gly) + 976 H2O + 38 L-alanyl-tRNA(ala) + 23 L-arginyl-tRNA(arg) + 5 L-asparaginyl-tRNA(asn) + 14 L-aspartyl-tRNA(asp) + 6 L-cysteinyl-tRNA(cys) + 7 L-glutaminyl-tRNA(gln) + 15 L-glutamyl-tRNA(glu) + 10 L-histidyl-tRNA(his) + 6 L-isoleucyl-tRNA(ile) + 37 L-leucyl-tRNA(leu) + 14 L-lysyl-tRNA(lys) + 14 L-methionyl-tRNA(met) + 10 L-phenylalanyl-tRNA(phe) + 26 L-prolyl-tRNA(pro) + 25 L-seryl-tRNA(ser) + 10 L-threonyl-tRNA(thr) + 3 L-tryptophanyl-tRNA(trp) + 14 L-tyrosyl-tRNA(tyr) + 20 L-valyl-tRNA(val) → 975 ADP + apocytochrome-C + 1308 H+ + 975 Pi + 38 tRNA(ala) + 23 tRNA(arg) + 5 tRNA(asn) + 14 tRNA(asp) + 6 tRNA(cys) + 7 tRNA(gln) + 15 tRNA(glu) + 28 tRNA(gly) + 10 tRNA(his) + 6 tRNA(ile) + 37 tRNA(leu) + 14 tRNA(lys) + 14 tRNA(met) + 10 tRNA(phe) + 26 tRNA(pro) + 25 tRNA(ser) + 10 tRNA(thr) + 3 tRNA(trp) + 14 tRNA(tyr) + 20 tRNA(val)  (cytosol)

22. glycyl-tRNA(gly) phosphorylation (MAR05172)
   1050 ATP + 18 glycyl-tRNA(gly) + 1051 H2O + 22 L-alanyl-tRNA(ala) + 12 L-arginyl-tRNA(arg) + 12 L-asparaginyl-tRNA(asn) + 26 L-aspartyl-tRNA(asp) + 6 L-cysteinyl-tRNA(cys) + 14 L-glutaminyl-tRNA(gln) + 15 L-glutamyl-tRNA(glu) + 9 L-histidyl-tRNA(his) + 12 L-isoleucyl-tRNA(ile) + 39 L-leucyl-tRNA(leu) + 18 L-lysyl-tRNA(lys) + 8 L-methionyl-tRNA(met) + 20 L-phenylalanyl-tRNA(phe) + 15 L-prolyl-tRNA(pro) + 31 L-seryl-tRNA(ser) + 25 L-threonyl-tRNA(thr) + 7 L-tryptophanyl-tRNA(trp) + 13 L-tyrosyl-tRNA(tyr) + 28 L-valyl-tRNA(val) → 1050 ADP + glycogenin + 1389 H+ + 1050 Pi + 22 tRNA(ala) + 12 tRNA(arg) + 12 tRNA(asn) + 26 tRNA(asp) + 6 tRNA(cys) + 14 tRNA(gln) + 15 tRNA(glu) + 18 tRNA(gly) + 9 tRNA(his) + 12 tRNA(ile) + 39 tRNA(leu) + 18 tRNA(lys) + 8 tRNA(met) + 20 tRNA(phe) + 15 tRNA(pro) + 31 tRNA(ser) + 25 tRNA(thr) + 7 tRNA(trp) + 13 tRNA(tyr) + 28 tRNA(val)  (cytosol)
   Evidence: PMID 10395894, 10721716, 15489334, 8602861, 8661012

23. glycyl-tRNA(gly) phosphorylation (MAR05174)
   1425 ATP + 32 glycyl-tRNA(gly) + 1426 H2O + 34 L-alanyl-tRNA(ala) + 22 L-arginyl-tRNA(arg) + 20 L-asparaginyl-tRNA(asn) + 22 L-aspartyl-tRNA(asp) + 10 L-cysteinyl-tRNA(cys) + 13 L-glutaminyl-tRNA(gln) + 31 L-glutamyl-tRNA(glu) + 16 L-histidyl-tRNA(his) + 25 L-isoleucyl-tRNA(ile) + 38 L-leucyl-tRNA(leu) + 35 L-lysyl-tRNA(lys) + 7 L-methionyl-tRNA(met) + 21 L-phenylalanyl-tRNA(phe) + 20 L-prolyl-tRNA(pro) + 43 L-seryl-tRNA(ser) + 25 L-threonyl-tRNA(thr) + 9 L-tryptophanyl-tRNA(trp) + 17 L-tyrosyl-tRNA(tyr) + 35 L-valyl-tRNA(val) → 1425 ADP + 1904 H+ + LPL + 1425 Pi + 34 tRNA(ala) + 22 tRNA(arg) + 20 tRNA(asn) + 22 tRNA(asp) + 10 tRNA(cys) + 13 tRNA(gln) + 31 tRNA(glu) + 32 tRNA(gly) + 16 tRNA(his) + 25 tRNA(ile) + 38 tRNA(leu) + 35 tRNA(lys) + 7 tRNA(met) + 21 tRNA(phe) + 20 tRNA(pro) + 43 tRNA(ser) + 25 tRNA(thr) + 9 tRNA(trp) + 17 tRNA(tyr) + 35 tRNA(val)  (cytosol)

24. PROTEIN_BS (MAR13078)
   0.6 alanine + 0.377 arginine + 0.2881 asparagine + 0.359 aspartate + 0.145 cysteine + 0.386 glutamate + 0.322 glutamine + 0.538 glycine + 0.143 histidine + 0.324 isoleucine + 0.564 leucine + 0.57 lysine + 0.138 methionine + 0.219 phenylalanine + 0.313 proline + 0.43 serine + 0.386 threonine + 0.044 tryptophan + 0.182 tyrosine + 0.416 valine → [protein]  (cytosol)

Genes: ALB, SERPINA3, SERPINA1, APOB, APOC1, APOC2, APOC3, FGA, PLG, F2, TFRC, APOE, BMP1